# De Novo Triacylglycerol Biosynthesis TG(i-24:0/i-15:0/i-22:0) (SMP0149918)

Organism: Mus musculus
Category: Metabolite Pathway / Metabolic

## Description
A triglyceride (TG, triacylglycerol, TAG, or triacylglyceride) is an ester derived from glycerol and three fatty acids. Triglycerides are the main constituents of body fat in humans and other animals, as well as vegetable fat. They are also present in the blood to enable the bidirectional transference of adipose fat and blood glucose from the liver, and are a major component of human skin oils. (Wikipedia) De novo biosynthesis of triglycerides is also known as the phosphatidic acid pathway, and it is mainly associated with the liver and adipose tissue. All membrane-localized enzymes are coloured dark green in the image. First, dihydroxyacetone phosphate (or glycerone phosphate) from glycolysis is used by the cytosolic enzyme glycerol-3-phosphate dehydrogenase [NAD(+)] to synthesize sn-glycerol 3-phosphate. Second, the mitochondrial outer membrane enzyme glycerol-3-phosphate acyltransferase esterifies an acyl-group to the sn-1 position of sn-glycerol 3-phosphate to form 1-acyl-sn-glycerol 3-phosphate (lysophosphatidic acid or LPA). The next three steps are localized to the endoplasmic reticulum membrane. The enzyme 1-acyl-sn-glycerol-3-phosphate acyltransferase converts LPA into phosphatidic acid (1,2-diacyl-sn-glycerol 3-phosphate) by esterifying an acyl-group to the sn-2 position of the glycerol backbone. Next, magnesium-dependent phosphatidate phosphatase catalyzes the conversion of phosphatidic acid into diacylglycerol. Last, the enzyme diacylglycerol O-acyltransferase synthesizes triacylglycerol from diacylglycerol and a fatty acyl-CoA.

## Reactions among these elements
1. Dihydroxyacetone phosphate + NADH => Glycerol 3-phosphate + NAD; enzyme: Glycerol-3-phosphate dehydrogenase [NAD(+)], cytoplasmic (Gpd1)
2. Isotetracosanoyl-CoA + Glycerol 3-phosphate => Coenzyme A + LysoPA(i-24:0/0:0); enzyme: Glycerol-3-phosphate acyltransferase (Gpam)
3. LysoPA(i-24:0/0:0) + Isopentadecanoyl-CoA => Coenzyme A + PA(i-24:0/i-15:0); enzyme: 1-Acyl-sn-glycerol-3-phosphate acyltransferase (Agpat2)
4. PA(i-24:0/i-15:0) + Water => DG(i-24:0/i-15:0/0:0) + Phosphate; enzyme: Phosphatidate phosphatase (Lpin1)
5. DG(i-24:0/i-15:0/0:0) + Isodocosanoyl-CoA => TG(i-24:0/i-15:0/i-22:0) + Coenzyme A; enzyme: Diacylglycerol O-acyltransferase

## Proteins
Glycerol-3-phosphate dehydrogenase [NAD(+)], cytoplasmic (Gpd1, P13707)

## Metabolites
Coenzyme A; DG(i-24:0/i-15:0/0:0); Dihydroxyacetone phosphate; Glycerol 3-phosphate; Hydrogen Ion; Isodocosanoyl-CoA; Isopentadecanoyl-CoA; Isotetracosanoyl-CoA; LysoPA(i-24:0/0:0); NAD; NADH; PA(i-24:0/i-15:0); Phosphate; TG(i-24:0/i-15:0/i-22:0); Water

## References
PMID 3027100, PMID 3755721, PMID 3015943, PMID 1721057, PMID 16682971, PMID 16141072, PMID 9299423, PMID 14656967, PMID 15367102, PMID 11792863, PMID 11138012, PMID 9789033